One subsystem of cl2-3a_transposed_filled_constrained (YahyaFarooqi/AntiGEM), a genome-scale metabolic model of Bacillus subtilis subsp. subtilis str. 168: 3 reactions and 10 genes.
The model file names no subsystems; reactions are grouped by the subsystem or pathway that their identifiers have in BiGG, VMH, KEGG or MetaCyc, so a group may be only a fragment of its pathway.

- 2 Ferricytochrome c C42H50FeN8O6S2 [cytosol] + H+ [cytosol] + Menaquinol 7 [cytosol] -> 2 Ferrocytochrome c C42H50FeN8O6S2 [cytosol] + 3 H+ [extracellular space] + Menaquinone 7 [cytosol]. Cytochrome c reductase  menaquinol 7 3 protons, encoded by qcrA and qcrB and qcrC. MetaNetX MNXR138193.
- 2 Ferrocytochrome c C42H50FeN8O6S2 [cytosol] + 6 H+ [cytosol] + 0.5 O2 [cytosol] -> 2 Ferricytochrome c C42H50FeN8O6S2 [cytosol] + H2O [cytosol] + 4 H+ [extracellular space]. Cytochrome c oxidase  He   2 (EC 1.9.3.1), encoded by ctaC and ctaD and ctaE and ctaF. MetaNetX MNXR138190.
- H+ + Menaquinone 7 + Nicotinamide adenine dinucleotide - reduced -> Menaquinol 7 + Nicotinamide adenine dinucleotide in the cytosol. NADH dehydrogenase  Menaquinone 7  no proton, encoded by yutJ or ndh or yumB. Rhea 35562, 35559; MetaNetX MNXR101871.

Genes: qcrA, qcrB, qcrC, ctaC, ctaD, ctaE, ctaF, yutJ, ndh, yumB

Subsystem: Membrane bioenergetics